One subsystem of Eubacterium rectale (franciscozorrilla/Chalmers-iGEM2018), a genome-scale metabolic model of an organism or community that the file does not name: 6 reactions.

- LL-2,6-Diaminoheptanedioate <=> meso-2,6-Diaminoheptanedioate in the c_ere. LL-2,6-Diaminoheptanedioate 2-epimerase (EC 5.1.1.7), no gene assigned.
- meso-2,6-Diaminoheptanedioate + H+ => CO2 + L-Lysine in the c_ere. diaminopimelate decarboxylase (EC 4.1.1.20), no gene assigned.
- L-Aspartate 4-semialdehyde + Pyruvate => 2,3-Dihydrodipicolinate + 2 H2O + H+ in the c_ere. dihydrodipicolinate synthase (EC 4.2.1.52), no gene assigned.
- 2,3-Dihydrodipicolinate + H+ + NADPH => NADP+ + 2,3,4,5-Tetrahydrodipicolinate in the c_ere. dihydrodipicolinate reductase (NADPH) (EC 1.3.1.26), no gene assigned.
- 2-Oxoglutarate + LL-2,6-Diaminoheptanedioate <=> L-Glutamate + H2O + 2,3,4,5-Tetrahydrodipicolinate in the c_ere. LL-2,6-diaminoheptanedioate:2-oxoglutarate aminotransferase (EC 2.6.1.83), no gene assigned.
- H2O + NAD+ + N6-(L-1,3-Dicarboxypropyl)-L-lysine => 2-Oxoglutarate + H+ + L-Lysine + NADH in the c_ere. N6-(L-1,3-Dicarboxypropyl)-L-lysine:NAD+ oxidoreductase (EC 1.5.1.7), no gene assigned.

Subsystem: Lysine biosynthesis